Pathway: Phosphotransferase system (PTS) - Bacillus megaterium WSH-002
KEGG pathway bmh02060
Organism: Bacillus megaterium WSH-002 (Prokaryotes > Bacteria > Bacilli > Priestia)
The steps and any description are KEGG's general ones. This genome's genes are matched to them by orthology.
Class: Environmental Information Processing > Membrane transport

The phosphoenolpyruvate (PEP)-dependent phosphotransferase system (PTS) is a major mechanism used by bacteria for uptake of carbohydrates, particularly hexoses, hexitols, and disaccharides, where the source of energy is from PEP. The PTS consists of two general components, enzyme I (EI) and histidine phosphocarrier protein (HPr), and of membrane-bound sugar specific permeases (enzymes II). Each enzyme II (EII) complex consists of one or two hydrophobic integral membrane domains (domains C and D) and two hydrophilic domains (domains A and B). EII complexes may exist as distinct proteins or as a single multidomain protein. The PTS catalyzes the uptake of carbohydrates and their conversion into their respective phosphoesters during transport. There are four successive phosphoryl transfers in the PTS. Initial autophosphorylation of EI, using PEP as a substrate, is followed by transfer of the phosphoryl group from EI to HPr. EIIA catalyzes the self-phosphoryl transfer from HPr after which the phosphoryl group is transferred to histidine or cysteine residues of EIIB. The sugar is transported through the membrane-bound EIIC and is phosphorylated by the appropriate sugar-specific EIIB.

[Interactions and regulation (reference wiring, genes placed by orthology)]
- Key: -> activation, -| inhibition, => induced expression, =| repressed expression, --- binding, -+- dissociation, ..> indirect effect, -/- lost interaction, ... state change.
- ptsI -> ptsH (phosphorylation)
- ptsH -> crr/BMWSH_1566 [crr]; nagE; sacP/BMWSH_1492 [scrA]; arbF; the complex of treP + crr/BMWSH_1566 [crr]; the complex of celB/licC/BMWSH_3522 [celB] + licB/BMWSH_4229 [celA]/BMWSH_3524 [celA] + lacF/licA; mtlA; the complex of levG + levD; sgaB; ptsG (phosphorylation)
- crr/BMWSH_1566 [crr] is linked to D-Glucose 6-phosphate (relation type not given)
- ptsG is linked to D-Glucose 6-phosphate (relation type not given)
- nagE is linked to N-Acetyl-D-glucosamine 6-phosphate (relation type not given)
- crr/BMWSH_1566 [crr] is linked to Maltose 6'-phosphate/D-Glucose 6-phosphate (relation type not given)
- The complex of levG + levD is linked to D-Fructose 1-phosphate (relation type not given)
- arbF is linked to Arbutin 6-phosphate/Salicin 6-phosphate (relation type not given)
- sacP/BMWSH_1492 [scrA] is linked to Sucrose 6-phosphate (relation type not given)
- crr/BMWSH_1566 [crr] is linked to Arbutin 6-phosphate/Salicin 6-phosphate/6-Phospho-beta-D-glucosyl-(1,4)-D-glucose (relation type not given)
- crr/BMWSH_1566 [crr] is linked to N-Acetylmuramic acid 6-phosphate (relation type not given)
- The complex of treP + crr/BMWSH_1566 [crr] is linked to alpha,alpha'-Trehalose 6-phosphate (relation type not given)
- mtlA is linked to D-Mannitol 1-phosphate (relation type not given)
- sgaB is linked to L-Ascorbate 6-phosphate (relation type not given)
- The complex of celB/licC/BMWSH_3522 [celB] + licB/BMWSH_4229 [celA]/BMWSH_3524 [celA] + lacF/licA is linked to N,N'-Diacetylchitobiose 6'-phosphate/6-Phospho-beta-D-glucosyl-(1,4)-D-glucose (relation type not given)
- ptsH -> BMWSH_3118 [fruA] (phosphorylation)
- D-Glucose is linked to crr/BMWSH_1566 [crr] (relation type not given)
- fruB is linked to beta-D-Fructose 1,6-bisphosphate (relation type not given)
- N-Acetyl-D-glucosamine is linked to nagE (relation type not given)
- Maltose/D-Glucose is linked to crr/BMWSH_1566 [crr] (relation type not given)
- D-Glucose/D-Glucoside is linked to ptsG (relation type not given)
- D-Fructose is linked to the complex of levG + levD (relation type not given)
- Sucrose is linked to sacP/BMWSH_1492 [scrA] (relation type not given)
- Arbutin/Salicin is linked to arbF (relation type not given)
- Arbutin/Salicin/Cellobiose is linked to crr/BMWSH_1566 [crr] (relation type not given)
- alpha,alpha-Trehalose is linked to the complex of treP + crr/BMWSH_1566 [crr] (relation type not given)
- N-Acetylmuramate is linked to crr/BMWSH_1566 [crr] (relation type not given)
- Mannitol is linked to mtlA (relation type not given)
- Ascorbate is linked to sgaB (relation type not given)
- Cellobiose/Chitobiose is linked to the complex of celB/licC/BMWSH_3522 [celB] + licB/BMWSH_4229 [celA]/BMWSH_3524 [celA] + lacF/licA (relation type not given)

[Genes]
- ptsI (BMWSH_3927): Phosphotransferase system (PTS) enzyme I [K08483; EC 2.7.3.9]
- ptsH (BMWSH_3928): Histidine-containing phosphocarrier protein of the phosphotransferase system (PTS) (HPr protein) [K02784]
- ptsG (BMWSH_3929): Glucose-specific phosphotransferase enzyme IIA component [K20118; EC 2.7.1.199]
- BMWSH_1566: Phosphotransferase system enzyme IIA-like protein [K02777; EC 2.7.1.-]
- crr (BMWSH_1207): Phosphotransferase system enzyme IIA-like protein [K02777; EC 2.7.1.-]
- nagE (BMWSH_4064): Sugar-specific permease [K02804; EC 2.7.1.193]
- BMWSH_0061: Sugar-specific permease, EIIA 1 domain PTS system [K20108; EC 2.7.1.208]
- BMWSH_1492: Phosphoenolpyruvate-dependent sugar phosphotransferase system EIIABC [K02810; EC 2.7.1.211]
- sacP (BMWSH_1209): phosphotransferase system (PTS) sucrose-specific enzyme IIBC component [K02810; EC 2.7.1.211]
- arbF (BMWSH_1835): PTS system, beta-glucoside-specific IIABC subunit [K02757; EC 2.7.1.-]
- treP (BMWSH_4287): Phosphotransferase system (PTS) trehalose-specific enzyme II, BC component [K02819; EC 2.7.1.201]
- mtlA (BMWSH_5031): Mannitol-specific phosphotransferase enzyme IIA component [K02800; EC 2.7.1.197]
- lacF (BMWSH_3525): Phosphotransferase system PTS lactose/cellobiose-specific IIA subunit [K02759; EC 2.7.1.196, 2.7.1.205]
- licA (BMWSH_4479): Phosphotransferase system (PTS) lichenan-specific enzyme IIA component [K02759; EC 2.7.1.196, 2.7.1.205]
- BMWSH_4229: Phosphotransferase system, lactose/cellobiose-specific IIB subunit [K02760; EC 2.7.1.196, 2.7.1.205]
- BMWSH_3524: Phosphotransferase system lactose/cellobiose-specific IIB subunit [K02760; EC 2.7.1.196, 2.7.1.205]
- licB (BMWSH_4481): Lichenan-specific phosphotransferase enzyme iib component [K02760; EC 2.7.1.196, 2.7.1.205]
- celB (BMWSH_4228): PTS system, cellobiose-specific IIC component [K02761]
- BMWSH_3522: PTS system, lactose/cellobiose family IIC subunit [K02761]
- licC (BMWSH_4480): Phosphotransferase system (PTS) lichenan-specific enzyme IIC component [K02761]
- levD (BMWSH_3637): Fructose-specific phosphotransferase enzyme IIA component [K11194; EC 2.7.1.202]
- levG (BMWSH_3636): Phosphotransferase system, mannose/fructose/N-acetylgalactosamine-specific component IID [K02771]
- sgaB (BMWSH_4219): Sugar phosphotransferase component II B [K02822; EC 2.7.1.194]
- BMWSH_3118: Phosphotransferase system fructose-specific IIC component-like protein [K02770; EC 2.7.1.202]
- fruB (BMWSH_3119): Fructose-1-phosphate kinase fructose-6-phosphate kinase (PfkB) [K00882; EC 2.7.1.56]
